Glycine, serine and threonine metabolism in an organism or community that the file does not name
Subsystem of 1334 (emmaatlls/git_repository_emma), a genome-scale metabolic model of an organism or community that the file does not name. It holds 5 reactions and 8 genes.
The model file names no subsystems; reactions are grouped by the subsystem or pathway that their identifiers have in BiGG, VMH, KEGG or MetaCyc, so a group may be only a fragment of its pathway.

1. CHOLD3
   Choline + Nicotinamide adenine dinucleotide phosphate -> Betaine aldehyde + H+ + Nicotinamide adenine dinucleotide phosphate - reduced  (cytosol)
   Genes: BIPGIN_04148

2. BEF
   Betaine aldehyde + Flavin adenine dinucleotide oxidized + H2O -> Flavin adenine dinucleotide reduced + Glycine betaine + H+  (cytosol)
   Genes: BIPGIN_02158

3. Betaine-aldehyde dehydrogenase, EC 1.2.1.8
   Betaine aldehyde + H2O + Nicotinamide adenine dinucleotide -> Glycine betaine + 2 H+ + Nicotinamide adenine dinucleotide - reduced  (cytosol)
   Genes: BIPGIN_02159 or BIPGIN_04135

4. Glycine-cleavage complex, EC 1.4.4.2
   Glycine + H+ + Lipoylprotein S2X -> S Aminomethyldihydrolipoylprotein CH6NS2X + CO2  (cytosol)
   Genes: BIPGIN_00762 or BIPGIN_00763

5. 2-Oxobutanoate dehydrogenase, cytosolic
   2-Oxobutanoate + Coenzyme A + Nicotinamide adenine dinucleotide -> CO2 + Nicotinamide adenine dinucleotide - reduced + Propanoyl-CoA  (cytosol)
   Genes: BIPGIN_01692 and BIPGIN_02617